Cholesterol metabolism in Enterococcus faecium E0679
Subsystem of AGORA2 Enterococcus faecium E0679, a genome-scale metabolic model of Enterococcus faecium E0679, version 2.01. It holds 4 reactions and 4 genes.

reaction | equation | compartment | EC | gene rule | PMID
DMATT: Dimethylallyltranstransferase | Dimethylallyl diphosphate + Isopentenyl diphosphate -> Geranyl diphosphate + Diphosphate | cytosol | 2.5.1.1 | unknown gene and OGI_RS07290 and unknown genes | -
GRTT: Geranyltranstransferase | Geranyl diphosphate + Isopentenyl diphosphate -> Farnesyl diphosphate + Diphosphate | cytosol | 2.5.1.10 | unknown genes and OGI_RS07290 and unknown gene | -
FRTT: Farnesyltranstransferase | Farnesyl diphosphate + Isopentenyl diphosphate -> 2-trans,6-trans,10-trans-geranylgeranyl diphosphate(3-) + Diphosphate | cytosol | 2.5.1.29 | OGI_RS13405 or OGI_RS13400 | -
FT: Farnesyltranstransferase (Trans, Trans, Cis-Geranylgeranyl Diphosphate-Generating) | Farnesyl diphosphate + Isopentenyl diphosphate -> Diphosphate + trans,trans,cis-Geranylgeranyl diphosphate | cytosol | 2.5.1.- | OGI_RS03455 | -

Genes: OGI_RS07290, OGI_RS13405, OGI_RS13400, OGI_RS03455